Nucleotide salvage pathway in Acinetobacter baumannii ABIsac ColiR
Subsystem of AGORA2 Acinetobacter baumannii ABIsac ColiR, a genome-scale metabolic model of Acinetobacter baumannii ABIsac ColiR, version 2.01. It holds 3 reactions and 2 genes.

reaction | equation | compartment | EC | gene rule | PMID
GUAPRT: Guanine Phosphoribosyltransferase | Guanine + 5-Phospho-alpha-D-ribose 1-diphosphate → GMP + Diphosphate | cytosol | 2.4.2.22, 2.4.2.7, 2.4.2.8 | BN50_RS00125 | -
HXPRT: Hypoxanthine Phosphoribosyltransferase (Hypoxanthine) | Hypoxanthine + 5-Phospho-alpha-D-ribose 1-diphosphate → IMP + Diphosphate | cytosol | 2.4.2.8 | BN50_RS00125 | -
UPPRT: uracil phosphoribosyltransferase | 5-Phospho-alpha-D-ribose 1-diphosphate + uracil → Diphosphate + UMP | cytosol | 2.4.2.9 | BN50_RS03870 and unknown gene | -

Genes: BN50_RS00125, BN50_RS03870